Homologous recombination - Acinetobacter sp. A1-4-2
KEGG pathway acaz03440
Organism: Acinetobacter sp. A1-4-2 (Prokaryotes > Bacteria > other Gammaproteobacteria > Acinetobacter)
Genes are placed on KEGG's reference pathway by orthology. The organism may not use every step.
Only part of this genome's gene assignments is listed here.
Class: Genetic Information Processing > Replication and repair

Genes
pnp (ABJ384_13205): polyribonucleotide nucleotidyltransferase [K00962; EC 2.7.7.8]
ruvC (ABJ384_06015): crossover junction endodeoxyribonuclease RuvC [K01159; EC 3.1.21.10]
polA (ABJ384_11995): DNA polymerase I [K02335; EC 2.7.7.7]
dnaE (ABJ384_06270): DNA polymerase III subunit alpha [K02337; EC 2.7.7.7]
dnaN (ABJ384_00010): DNA polymerase III subunit beta [K02338; EC 2.7.7.7]
ABJ384_08415: DNA polymerase III subunit delta' [K02341; EC 2.7.7.7]
dnaX (ABJ384_08170): DNA polymerase III subunit gamma/tau [K02343; EC 2.7.7.7]
ssb (ABJ384_00735): single-strand DNA-binding protein [K03111]
ABJ384_11370: AAA family ATPase [K03546]
recA (ABJ384_06425): recombination protein RecA [K03553]
recD (ABJ384_13215): exodeoxyribonuclease V alpha subunit [K03581; EC 3.1.11.5]
recO (ABJ384_09630): DNA repair protein RecO (recombination protein O) [K03584]
recN (ABJ384_13405): DNA repair protein RecN (Recombination protein N) [K03631]
recG (ABJ384_01870): ATP-dependent DNA helicase RecG [K03655; EC 5.6.2.4]
recJ (ABJ384_00585): single-stranded-DNA-specific exonuclease [K07462; EC 3.1.-.-]
